One subsystem of C_beijerinckii_791 (DriesClose/Validation-PaRMMoSaHN), a genome-scale metabolic model of an organism or community that the file does not name: 42 reactions and 18 genes.

- D-Glucose + ATP => H+ + ADP + D-glucose-6-phosphate in the cytosol. ATP:D-glucose 6-phosphotransferase (EC 2.7.1.1, 2.7.1.2), encoded by HFBJIN_24080 or HFBJIN_24985.
- D-glucose-6-phosphate <=> D-fructose-6-phosphate in the cytosol. D-glucose-6-phosphate aldose-ketose-isomerase (EC 5.3.1.9), encoded by HFBJIN_01820.
- ATP + D-fructose-6-phosphate => H+ + ADP + D-fructose-1,6-bisphosphate in the cytosol. ATP:D-fructose-6-phosphate 1-phosphotransferase (EC 2.7.1.11), encoded by HFBJIN_05430 or HFBJIN_24675.
- D-fructose-1,6-bisphosphate <=> Glycerone-phosphate + Glyceraldehyde3-phosphate in the cytosol. D-fructose-1,6-bisphosphate D-glyceraldehyde-3-phosphate-lyase (glycerone-phosphate-forming) (EC 4.1.2.13, 4.1.2.7), encoded by HFBJIN_09820 or HFBJIN_15810 or HFBJIN_23135.
- Glyceraldehyde3-phosphate <=> Glycerone-phosphate in the cytosol. D-glyceraldehyde-3-phosphate aldose-ketose-isomerase (EC 5.3.1.1), encoded by HFBJIN_03260.
- Sedoheptulose 1,7-bisphosphate <=> Glycerone-phosphate + D-Erythrose4-phosphate in the cytosol. Sedoheptulose 1,7-bisphosphate D-glyceraldehyde-3-phosphate-lyase (EC 4.1.2.13, 4.1.2.7), encoded by HFBJIN_09820 or HFBJIN_15810 or HFBJIN_23135.
- D-fructose-1-phosphate <=> Glycerone-phosphate + D-Glyceraldehyde in the cytosol. D-Fructose 1-phosphate D-glyceraldehyde-3-phosphate-lyase (EC 4.1.2.13, 4.1.2.7), encoded by HFBJIN_09820 or HFBJIN_15810 or HFBJIN_23135.
- 1,6-di-O-phosphonato-beta-D-fructofuranose <=> Glycerone-phosphate + Glyceraldehyde3-phosphate in the cytosol. beta-D-fructose-1,6-bisphosphate D-glyceraldehyde-3-phosphate-lyase (glycerone-phosphate-forming) (EC 4.1.2.13, 4.1.2.7), encoded by HFBJIN_09820 or HFBJIN_15810 or HFBJIN_23135.
- Phosphate + NAD + Glyceraldehyde3-phosphate <=> H+ + NADH + 1,3-Bisphospho-D-glycerate in the cytosol. D-Glyceraldehyde-3-phosphate:NAD+ oxidoreductase(phosphorylating) (EC 1.2.1.12), encoded by HFBJIN_03250.
- ATP + 3-Phosphoglycerate <=> ADP + 1,3-Bisphospho-D-glycerate in the cytosol. ATP:3-phospho-D-glycerate 1-phosphotransferase (EC 2.7.2.3), encoded by HFBJIN_03255.
- CTP + D-fructose-6-phosphate => H+ + CDP + D-fructose-1,6-bisphosphate in the cytosol. CTP:D-fructose-6-phosphate 1-phosphotransferase (EC 2.7.1.11), encoded by HFBJIN_05430 or HFBJIN_24675.
- H+ + Phosphoenolpyruvate + CDP => Pyruvate + CTP in the cytosol. CTP:pyruvate 2-O-phosphotransferase (EC 2.7.1.40), encoded by HFBJIN_02740 or HFBJIN_24670.
- CTP + Sedoheptulose7-phosphate => H+ + CDP + Sedoheptulose 1,7-bisphosphate in the cytosol. CTP:Sedoheptulose 7-phosphate 1-phosphotransferase (EC 2.7.1.11), encoded by HFBJIN_05430 or HFBJIN_24675.
- CTP + D-Tagatose 6-phosphate => H+ + CDP + D-Tagatose 1,6-biphosphate in the cytosol. CTP:D-Tagatose 6-phosphate 1-phosphotransferase (EC 2.7.1.11), encoded by HFBJIN_05430 or HFBJIN_24675.
- CTP + 6-O-phosphonato-beta-D-fructofuranose => H+ + CDP + 1,6-di-O-phosphonato-beta-D-fructofuranose in the cytosol. CTP:D-fructose-6-phosphate 1-phosphotransferase (EC 2.7.1.11), encoded by HFBJIN_05430 or HFBJIN_24675.
- UTP + D-fructose-6-phosphate => H+ + UDP + D-fructose-1,6-bisphosphate in the cytosol. UTP:D-fructose-6-phosphate 1-phosphotransferase (EC 2.7.1.11), encoded by HFBJIN_05430 or HFBJIN_24675.
- ITP + D-fructose-6-phosphate => H+ + IDP + D-fructose-1,6-bisphosphate in the cytosol. ITP:D-fructose-6-phosphate 1-phosphotransferase (EC 2.7.1.11), encoded by HFBJIN_05430 or HFBJIN_24675.
- H+ + Phosphoenolpyruvate + IDP => Pyruvate + ITP in the cytosol. ITP:pyruvate 2-O-phosphotransferase (EC 2.7.1.40), encoded by HFBJIN_02740 or HFBJIN_24670.
- ITP + Sedoheptulose7-phosphate => H+ + IDP + Sedoheptulose 1,7-bisphosphate in the cytosol. ITP:Sedoheptulose 7-phosphate 1-phosphotransferase (EC 2.7.1.11), encoded by HFBJIN_05430 or HFBJIN_24675.
- ITP + D-Tagatose 6-phosphate => H+ + IDP + D-Tagatose 1,6-biphosphate in the cytosol. ITP:D-Tagatose 6-phosphate 1-phosphotransferase (EC 2.7.1.11), encoded by HFBJIN_05430 or HFBJIN_24675.
- ITP + 6-O-phosphonato-beta-D-fructofuranose => H+ + IDP + 1,6-di-O-phosphonato-beta-D-fructofuranose in the cytosol. ITP:D-fructose-6-phosphate 1-phosphotransferase (EC 2.7.1.11), encoded by HFBJIN_05430 or HFBJIN_24675.
- beta-D-Glucose 6-phosphate <=> D-fructose-6-phosphate in the cytosol. beta-D-Glucose 6-phosphate ketol-isomerase (EC 5.3.1.9), encoded by HFBJIN_01820.
- D-glucose-6-phosphate <=> beta-D-Glucose 6-phosphate in the cytosol. alpha-D-Glucose 6-phosphate ketol-isomerase (EC 5.3.1.9), encoded by HFBJIN_01820.
- 2-Phospho-D-glycerate <=> H2O + Phosphoenolpyruvate in the cytosol. 2-phospho-D-glycerate hydro-lyase (phosphoenolpyruvate-forming) (EC 4.2.1.11), encoded by HFBJIN_03275 or HFBJIN_14035.
- H+ + ADP + Phosphoenolpyruvate => Pyruvate + ATP in the cytosol. ATP:pyruvate 2-O-phosphotransferase (EC 2.7.1.40), encoded by HFBJIN_02740 or HFBJIN_24670.
- H+ + Phosphoenolpyruvate + GDP => Pyruvate + GTP in the cytosol. GTP:pyruvate 2-O-phosphotransferase (EC 2.7.1.40), encoded by HFBJIN_02740 or HFBJIN_24670.
- H+ + UDP + Phosphoenolpyruvate => Pyruvate + UTP in the cytosol. UTP:pyruvate 2-O-phosphotransferase (EC 2.7.1.40), encoded by HFBJIN_02740 or HFBJIN_24670.
- UTP + Sedoheptulose7-phosphate => H+ + UDP + Sedoheptulose 1,7-bisphosphate in the cytosol. UTP:Sedoheptulose 7-phosphate 1-phosphotransferase (EC 2.7.1.11), encoded by HFBJIN_05430 or HFBJIN_24675.
- UTP + D-Tagatose 6-phosphate => H+ + UDP + D-Tagatose 1,6-biphosphate in the cytosol. UTP:D-Tagatose 6-phosphate 1-phosphotransferase (EC 2.7.1.11), encoded by HFBJIN_05430 or HFBJIN_24675.
- UTP + 6-O-phosphonato-beta-D-fructofuranose => H+ + UDP + 1,6-di-O-phosphonato-beta-D-fructofuranose in the cytosol. UTP:D-fructose-6-phosphate 1-phosphotransferase (EC 2.7.1.11), encoded by HFBJIN_05430 or HFBJIN_24675.
- H+ + Phosphoenolpyruvate + dADP => Pyruvate + dATP in the cytosol. dATP:pyruvate 2-O-phosphotransferase (EC 2.7.1.40), encoded by HFBJIN_02740 or HFBJIN_24670.
- H+ + Phosphoenolpyruvate + dGDP => Pyruvate + dGTP in the cytosol. dGTP:pyruvate 2-O-phosphotransferase (EC 2.7.1.40), encoded by HFBJIN_02740 or HFBJIN_24670.
- H+ + Phosphoenolpyruvate + NDP => Pyruvate + NTP in the cytosol. NTP:pyruvate O2-phosphotransferase (EC 2.7.1.40), encoded by HFBJIN_02740 or HFBJIN_24670.
- H2O + DPG => Phosphate + 2 H+ + 3-Phosphoglycerate in the cytosol. 2,3-bisphospho-D-glycerate 2-phosphohydrolase (EC 5.4.2.11, 3.1.3.13), encoded by HFBJIN_09090.
- 2-Phospho-D-glycerate <=> 3-Phosphoglycerate in the cytosol. 2-Phospho-D-glycerate 2,3-phosphomutase (EC 5.4.2.12), encoded by HFBJIN_03265 or HFBJIN_09090.
- beta-D-Glucose + ATP => H+ + ADP + beta-D-Glucose 6-phosphate in the cytosol. ATP:beta-D-glucose 6-phosphotransferase (EC 2.7.1.1, 2.7.1.2), encoded by HFBJIN_24080 or HFBJIN_24985.
- ATP + Sedoheptulose7-phosphate => H+ + ADP + Sedoheptulose 1,7-bisphosphate in the cytosol. ATP:Sedoheptulose 7-phosphate 1-phosphotransferase (EC 2.7.1.11), encoded by HFBJIN_05430 or HFBJIN_24675.
- ATP + D-Tagatose 6-phosphate => H+ + ADP + D-Tagatose 1,6-biphosphate in the cytosol. ATP:D-tagatose-6-phosphate 1-phosphotransferase (EC 2.7.1.11), encoded by HFBJIN_05430 or HFBJIN_09520 or HFBJIN_24675.
- 3-Phospho-D-erythronate <=> H2O + Phosphoenol-4-deoxy-3-tetrulosonate in the cytosol. 3-Phospho-D-erythronate hydro-lyase (EC 4.2.1.11), encoded by HFBJIN_03275 or HFBJIN_14035.
- ATP + ALPHA-D-GLUCOSE => H+ + ADP + 6-O-phosphonato-alpha-D-glucopyranose in the cytosol. ATP:alpha-D-glucose 6-phosphotransferase (EC 2.7.1.1, 2.7.1.2), encoded by HFBJIN_24080 or HFBJIN_24985.
- 6-O-phosphonato-alpha-D-glucopyranose <=> 6-O-phosphonato-beta-D-fructofuranose in the cytosol. alpha-D-Glucose 6-phosphate ketol-isomerase (EC 5.3.1.9), encoded by HFBJIN_01820.
- ATP + 6-O-phosphonato-beta-D-fructofuranose => H+ + ADP + 1,6-di-O-phosphonato-beta-D-fructofuranose in the cytosol. ATP:D-fructose-6-phosphate 1-phosphotransferase (EC 2.7.1.11), encoded by HFBJIN_05430 or HFBJIN_24675.

Genes: HFBJIN_02740, HFBJIN_24670, HFBJIN_24080, HFBJIN_24985, HFBJIN_03275, HFBJIN_14035, HFBJIN_05430, HFBJIN_24675, HFBJIN_01820, HFBJIN_03260, HFBJIN_03250, HFBJIN_09820, HFBJIN_15810, HFBJIN_23135, HFBJIN_03255, HFBJIN_09090, HFBJIN_03265, HFBJIN_09520

Subsystem: glycolysis III (from glucose)